Histidine metabolism in an organism or community that the file does not name
Subsystem of SRR9219854.asm1 (Gibbons-Lab/2021_microbiome_course_data), a genome-scale metabolic model of an organism or community that the file does not name. It holds 13 reactions and 14 genes.
The model file names no subsystems; reactions are grouped by the subsystem or pathway that their identifiers have in BiGG, VMH, KEGG or MetaCyc, so a group may be only a fragment of its pathway.

- ATP + Alpha-D-Ribose 5-phosphate <=> AMP + H+ + 5-Phospho-alpha-D-ribose 1-diphosphate in the cytosol. Phosphoribosylpyrophosphate synthetase (EC 2.7.6.1), encoded by k141_237_12 or k141_27_15.
- ATP + 5-Phospho-alpha-D-ribose 1-diphosphate => Diphosphate + 1-(5-Phosphoribosyl)-ATP in the cytosol. ATP phosphoribosyltransferase (EC 2.4.2.17), encoded by k141_167_12.
- H2O + 1-(5-Phosphoribosyl)-ATP => H+ + Diphosphate + 1-(5-Phosphoribosyl)-AMP in the cytosol. Phosphoribosyl-ATP pyrophosphatase (EC 3.6.1.31), encoded by k141_167_11 or k141_167_5 or k141_252_71.
- H2O + 1-(5-Phosphoribosyl)-AMP => 1-(5-Phosphoribosyl)-5-[(5-phosphoribosylamino)methylideneamino]imidazole-4-carboxamide in the cytosol. Phosphoribosyl-AMP cyclohydrolase (EC 3.5.4.19), encoded by k141_167_11 or k141_167_5.
- 1-(5-Phosphoribosyl)-5-[(5-phosphoribosylamino)methylideneamino]imidazole-4-carboxamide <=> 5-[(5-phospho-1-deoxyribulos-1-ylamino)methylideneamino]-1-(5-phosphoribosyl)imidazole-4-carboxamide in the cytosol. 1-(5-phosphoribosyl)-5-[(5-phosphoribosylamino)methylideneamino)imidazole-4-carboxamide isomerase (EC 5.3.1.16), encoded by k141_167_7.
- L-Glutamine + 5-[(5-phospho-1-deoxyribulos-1-ylamino)methylideneamino]-1-(5-phosphoribosyl)imidazole-4-carboxamide => 5-Amino-1-(5-Phospho-D-ribosyl)imidazole-4-carboxamide + D-erythro-1-(Imidazol-4-yl)glycerol 3-phosphate + L-Glutamate + H+ in the cytosol. Imidazole-glycerol-3-phosphate synthase (EC 2.4.2.-, 4.1.3.-), encoded by k141_167_6 or k141_167_8 or (k141_167_6 and k141_167_8).
- D-erythro-1-(Imidazol-4-yl)glycerol 3-phosphate => H2O + 3-(Imidazol-4-yl)-2-oxopropyl phosphate in the cytosol. Imidazoleglycerol-phosphate dehydratase (EC 4.2.1.19), encoded by k141_167_9.
- L-Glutamate + 3-(Imidazol-4-yl)-2-oxopropyl phosphate => 2-Oxoglutarate + L-Histidinol phosphate in the cytosol. Histidinol-phosphate transaminase (EC 2.6.1.9), encoded by k141_167_10 or k141_224_14 or k141_242_20.
- H2O + L-Histidinol phosphate => L-Histidinol + Phosphate in the cytosol. Histidinol-phosphatase (EC 3.1.3.15), encoded by k141_167_9 or k141_220_17.
- H2O + L-Histidinol + 2 NAD+ => 3 H+ + L-Histidine + 2 NADH in the cytosol. Histidinol dehydrogenase, cytosol (EC 1.1.1.23), encoded by k141_167_11.
- H2O + L-Histidinol + 2 NAD+ => 3 H+ + L-Histidine + 2 NADH in the cytosol. Histidinol dehydrogenase (EC 1.1.1.23), encoded by k141_167_11.
- L-Histidinol + NAD+ <=> H+ + L-histidinal + NADH in the cytosol. Histidinol dehydrogenase step (Histidinal forming), encoded by k141_167_11.
- H2O + L-histidinal + NAD+ => 2 H+ + L-Histidine + NADH in the cytosol. Histidinol dehydrogenase (histidine forming), encoded by k141_167_11.